One subsystem of Pichia pastoris GEM model (Ampholyt/ppa-yli-comparison), a genome-scale metabolic model of Komagataella pastoris: 11 reactions.

- ATP + Deoxyribose ⇌ H+ + ADP + 2-Deoxy-D-ribose 5-phosphate in the cytosol. Deoxyribokinase (EC 2.7.1.15), no gene assigned.
- NADP + alpha-D-Glucose 6-phosphate ⇌ H+ + NADPH + 6-phospho-D-glucono-1,5-lactone in the cytosol. glucose 6-phosphate dehydrogenase, no gene assigned.
- H2O + 6-phospho-D-glucono-1,5-lactone ⇌ H+ + 6-Phospho-D-gluconate in the cytosol. 6-phosphogluconolactonase (EC 3.1.1.31), no gene assigned.
- NADP + 6-Phospho-D-gluconate ⇌ CO2 + NADPH + D-Ribulose 5-phosphate in the cytosol. phosphogluconate dehydrogenase (EC 1.1.1.351, 1.1.1.44), no gene assigned.
- D-Ribulose 5-phosphate ⇌ D-Xylulose 5-phosphate in the cytosol. ribulose 5-phosphate 3-epimerase (EC 5.1.3.1), no gene assigned.
- alpha-D-Ribose 5-phosphate + D-Xylulose 5-phosphate ⇌ Glyceraldehyde 3-phosphate + Sedoheptulose 7-phosphate in the cytosol. transketolase (EC 2.2.1.1), no gene assigned.
- Glyceraldehyde 3-phosphate + Sedoheptulose 7-phosphate ⇌ D-Fructose 6-phosphate + D-Erythrose 4-phosphate in the cytosol. transaldolase (EC 2.2.1.2), no gene assigned.
- D-Xylulose 5-phosphate + D-Erythrose 4-phosphate ⇌ D-Fructose 6-phosphate + Glyceraldehyde 3-phosphate in the cytosol. transketolase (EC 2.2.1.1), no gene assigned.
- alpha-D-Ribose 5-phosphate ⇌ D-Ribulose 5-phosphate in the cytosol. ribose-5-phosphate isomerase (EC 5.3.1.6), no gene assigned.
- alpha-D-Ribose 1-phosphate ⇌ alpha-D-Ribose 5-phosphate in the cytosol. phosphopentomutase (EC 5.4.2, 5.4.2.2, 5.4.2.7), no gene assigned.
- ATP + D-Ribose ⇌ H+ + ADP + alpha-D-Ribose 5-phosphate in the cytosol. ribokinase (EC 2.7.1.15), no gene assigned.

Subsystem: Pentose Phosphate Pathway